reconC (resendislab/Modeling_Heterogeneity_Cancer_Metabolism_MICOM): genome-scale metabolic model of Homo sapiens
File A_A.xml in the GitHub repository resendislab/Modeling_Heterogeneity_Cancer_Metabolism_MICOM.

The model has 1126 reactions, 982 metabolites and 703 genes. Metabolites by compartment: cytoplasm 374, mitochondrion 161, extracellular space 144, boundary 99, endoplasmic reticulum 87, Golgi apparatus 41, peroxisome 27, nucleus 26, lysosome 22, mitochondrial intermembrane space 1.

Subsystems (reactions, genes):
- Reactions with no subsystem: 170, 50
- Transport, extracellular: 168, 73
- Exchange/demand reaction: 100, 0
- Transport, mitochondrial: 73, 18
- Nucleotide interconversion: 62, 68
- Fatty acid oxidation: 50, 27
- Transport, endoplasmic reticular: 33, 1
- Cholesterol metabolism: 29, 22
- Transport, nuclear: 22, 0
- Sphingolipid metabolism: 21, 18
- Valine, leucine, and isoleucine metabolism: 19, 19
- Glycerophospholipid metabolism: 18, 26
- Glycine, serine, alanine and threonine metabolism: 16, 16
- Transport, golgi apparatus: 16, 4
- Transport, peroxisomal: 16, 2
- Tryptophan metabolism: 15, 16
- Fatty acid synthesis: 14, 7
- Pentose phosphate pathway: 13, 10
- Glycolysis/gluconeogenesis: 13, 33
- Androgen and estrogen synthesis and metabolism: 12, 5
- Eicosanoid metabolism: 12, 5
- Keratan sulfate synthesis: 11, 20
- Pyrimidine synthesis: 11, 9
- Keratan sulfate degradation: 11, 7
- Miscellaneous: 11, 14
- Transport, lysosomal: 11, 23
- Aminosugar metabolism: 10, 10
- Purine synthesis: 9, 5
- Heme synthesis: 9, 7
- Folate metabolism: 9, 7
- Pyrimidine catabolism: 8, 4
- NAD metabolism: 7, 7
- Pyruvate metabolism: 6, 4
- Urea cycle: 6, 5
- Glutathione metabolism: 6, 16
- Oxidative phosphorylation: 6, 95
- Squalene and cholesterol synthesis: 6, 7
- Triacylglycerol synthesis: 5, 18
- Methionine and cysteine metabolism: 5, 7
- Citric acid cycle: 5, 12
- Steroid metabolism: 5, 6
- O-glycan synthesis: 5, 19
- Exchange and demand reactions: 4, 0
- Tyrosine metabolism: 4, 6
- Propanoate metabolism: 4, 2
- Glutamate metabolism: 4, 6
- N-glycan synthesis: 4, 0
- Galactose metabolism: 4, 4
- Glycosphingolipid metabolism: 4, 1
- R group synthesis: 3, 0
- Bile acid synthesis: 3, 4
- Glyoxylate and dicarboxylate metabolism: 3, 4
- Arginine and Proline Metabolism: 3, 1
- Inositol phosphate metabolism: 3, 6
- Vitamin A metabolism: 3, 3
- Purine catabolism: 3, 3
- Phosphatidylinositol phosphate metabolism: 3, 1
- Heme degradation: 2, 4
- Vitamin C metabolism: 2, 3
- Fructose and mannose metabolism: 2, 3
- C5-branched dibasic acid metabolism: 2, 0
- Vitamin D metabolism: 2, 0
- Arachidonic acid metabolism: 2, 5
- ROS detoxification: 1, 1
- Cytochrome metabolism: 1, 1
- beta-Alanine metabolism: 1, 5
- Thiamine metabolism: 1, 0
- Alanine and aspartate metabolism: 1, 1
- Vitamin B6 metabolism: 1, 1
- CoA synthesis: 1, 1
- Vitamin B2 metabolism: 1, 0

Biomass reaction protein component of biomass: 0.71619 L-alanine + 0.508867 L-argininium(1+) + 0.395779 L-asparagine + 0.499448 L-aspartate(1-) + 0.0659646 L-cysteine + 0.461756 L-glutamine + 0.546558 L-glutamate(1-) + 0.7633 glycine + 0.179051 L-histidine + 0.405212 L-isoleucine + 0.77272 L-leucine + 0.838683 L-lysinium(1+) + 0.216742 L-methionine + 0.367521 L-phenylalanine + 0.584249 L-proline + 0.555992 L-serine + 0.442904 L-threonine + 0.018847 L-tryptophan + 0.226161 L-tyrosine + 0.499448 L-valine + 29.2504 ATP(4-) + 29.2504 water => protein component of biomass + 29.2504 ADP(3-) + 29.2504 hydrogenphosphate + 29.2504 proton

Biomass reaction lipid component of biomass: 0.21032 cholesterol + 0.120186 cardiolipin + 0.240361 1-phosphatidyl-1D-myo-inositol(1-) + 1.59237 phosphatidylcholine + 0.570866 phosphatidylethanolamine + 0.0300412 phosphatidylglycerol(1-) + 0.180268 sphingomyelin d18:1(1+) + 0.0600928 phosphatidyl-L-serine(1-) => lipid component of biomass